genericHuman2 (SysBioChalmers/LiverCellMetabolismSimulation): Acyl-CoA hydrolysis
Organism: Homo sapiens
64 reactions and 9 genes.

1. HMR_0154, EC 3.1.2.2
   H2O + propanoyl-CoA -> CoA + propanoate  (cytosol)
   Genes: ACOT7 or ACOT2 or ACOT9 or BAAT or ACOT4 or ACOT1 or ACOT6 or ENSG00000205794

2. HMR_0189, EC 3.1.2.2
   H2O + lauroyl-CoA -> CoA + lauric acid  (cytosol)
   Genes: ACOT7 or ACOT2 or BAAT or ACOT4 or ACOT1 or ACOT6 or ENSG00000205794

3. Palmitoyl Coenzyme A Hydrolase, EC 3.1.2.2
   H2O + tridecanoyl-CoA -> CoA + tridecylic acid  (cytosol)
   Genes: ACOT7 or ACOT2 or BAAT or ACOT4 or ACOT1 or ACOT6 or ENSG00000205794

4. HMR_0197, EC 3.1.2.2
   H2O + myristoyl-CoA -> CoA + myristic acid  (cytosol)
   Genes: ACOT7 or ACOT2 or BAAT or ACOT4 or ACOT1 or ACOT6 or ENSG00000205794

5. Palmitoyl Coenzyme A Hydrolase, EC 3.1.2.2
   (9E)-tetradecenoyl-CoA + H2O -> (9E)-tetradecenoic acid + CoA  (cytosol)
   Genes: ACOT7 or ACOT2 or BAAT or ACOT4 or ACOT1 or ACOT6 or ENSG00000205794

6. Palmitoyl Coenzyme A Hydrolase, EC 3.1.2.2
   (7Z)-tetradecenoyl-CoA + H2O -> (7Z)-tetradecenoic acid + CoA  (cytosol)
   Genes: ACOT7 or ACOT2 or BAAT or ACOT4 or ACOT1 or ACOT6 or ENSG00000205794

7. Palmitoyl Coenzyme A Hydrolase, EC 3.1.2.2
   5-tetradecenoyl-CoA + H2O -> CoA + physeteric acid  (cytosol)
   Genes: ACOT7 or ACOT2 or BAAT or ACOT4 or ACOT1 or ACOT6 or ENSG00000205794

8. Palmitoyl Coenzyme A Hydrolase, EC 3.1.2.2
   H2O + pentadecanoyl-CoA -> CoA + pentadecylic acid  (cytosol)
   Genes: ACOT7 or ACOT2 or BAAT or ACOT4 or ACOT1 or ACOT6 or ENSG00000205794

9. HMR_0223, EC 3.1.2.2
   H2O + palmitoyl-CoA -> CoA + palmitate  (cytosol)
   Genes: ACOT7 or ACOT2 or BAAT or ACOT4 or ACOT1 or ACOT6 or ENSG00000205794

10. HMR_0230, EC 3.1.2.2
   H2O + palmitoleoyl-CoA -> CoA + palmitolate  (cytosol)
   Genes: ACOT7 or ACOT2 or BAAT or ACOT4 or ACOT1 or ACOT6 or ENSG00000205794

11. Palmitoyl Coenzyme A Hydrolase, EC 3.1.2.2
   7-hexadecenoyl-CoA + H2O -> 7-palmitoleic acid + CoA  (cytosol)
   Genes: ACOT7 or ACOT2 or BAAT or ACOT4 or ACOT1 or ACOT6 or ENSG00000205794

12. Palmitoyl Coenzyme A Hydrolase, EC 3.1.2.2
   H2O + heptadecanoyl-CoA -> CoA + margaric acid  (cytosol)
   Genes: ACOT7 or ACOT2 or BAAT or ACOT4 or ACOT1 or ACOT6 or ENSG00000205794

13. Palmitoyl Coenzyme A Hydrolase, EC 3.1.2.2
   (10Z)-heptadecenoyl-CoA + H2O -> (10Z)-heptadecenoic acid + CoA  (cytosol)
   Genes: ACOT7 or ACOT2 or BAAT or ACOT4 or ACOT1 or ACOT6 or ENSG00000205794

14. Palmitoyl Coenzyme A Hydrolase, EC 3.1.2.2
   9-heptadecenoyl-CoA + H2O -> 9-heptadecylenic acid + CoA  (cytosol)
   Genes: ACOT7 or ACOT2 or BAAT or ACOT4 or ACOT1 or ACOT6 or ENSG00000205794

15. HMR_0250, EC 3.1.2.2
   H2O + stearoyl-CoA -> CoA + stearate  (cytosol)
   Genes: ACOT7 or ACOT2 or BAAT or ACOT4 or ACOT1 or ACOT6 or ENSG00000205794

16. Palmitoyl Coenzyme A Hydrolase, EC 3.1.2.2
   (13Z)-octadecenoyl-CoA + H2O -> (13Z)-octadecenoic acid + CoA  (cytosol)
   Genes: ACOT7 or ACOT2 or BAAT or ACOT4 or ACOT1 or ACOT6 or ENSG00000205794

17. Palmitoyl Coenzyme A Hydrolase, EC 3.1.2.2
   cis-vaccenoyl-CoA + H2O -> cis-vaccenic acid + CoA  (cytosol)
   Genes: ACOT7 or ACOT2 or BAAT or ACOT4 or ACOT1 or ACOT6 or ENSG00000205794

18. HMR_0264, EC 3.1.2.2
   H2O + oleoyl-CoA -> CoA + oleate  (cytosol)
   Genes: ACOT7 or ACOT2 or BAAT or ACOT4 or ACOT1 or ACOT6 or ENSG00000205794

19. Palmitoyl Coenzyme A Hydrolase, EC 3.1.2.2
   (9E)-octadecenoyl-CoA + H2O -> CoA + elaidate  (cytosol)
   Genes: ACOT7 or ACOT2 or BAAT or ACOT4 or ACOT1 or ACOT6 or ENSG00000205794

20. Palmitoyl Coenzyme A Hydrolase, EC 3.1.2.2
   (7Z)-octadecenoyl-CoA + H2O -> (7Z)-octadecenoic acid + CoA  (cytosol)
   Genes: ACOT7 or ACOT2 or BAAT or ACOT4 or ACOT1 or ACOT6 or ENSG00000205794

21. Palmitoyl Coenzyme A Hydrolase, EC 3.1.2.2
   (6Z,9Z)-octadecadienoyl-CoA + H2O -> (6Z,9Z)-octadecadienoic acid + CoA  (cytosol)
   Genes: ACOT7 or ACOT2 or BAAT or ACOT4 or ACOT1 or ACOT6 or ENSG00000205794

22. Palmitoyl Coenzyme A Hydrolase, EC 3.1.2.2
   H2O + nonadecanoyl-CoA -> CoA + nonadecylic acid  (cytosol)
   Genes: ACOT7 or ACOT2 or BAAT or ACOT4 or ACOT1 or ACOT6 or ENSG00000205794

23. HMR_0284, EC 3.1.2.2
   eicosanoyl-CoA + H2O -> CoA + eicosanoate  (cytosol)
   Genes: ACOT7 or ACOT2 or BAAT or ACOT4 or ACOT1 or ACOT6 or ENSG00000205794

24. Palmitoyl Coenzyme A Hydrolase, EC 3.1.2.2
   (13Z)-eicosenoyl-CoA + H2O -> (13Z)-eicosenoic acid + CoA  (cytosol)
   Genes: ACOT7 or ACOT2 or BAAT or ACOT4 or ACOT1 or ACOT6 or ENSG00000205794

25. HMR_0294, EC 3.1.2.2
   (11Z)-eicosenoyl-CoA + H2O -> cis-gondoic acid + CoA  (cytosol)
   Genes: ACOT7 or ACOT2 or BAAT or ACOT4 or ACOT1 or ACOT6 or ENSG00000205794

26. Palmitoyl Coenzyme A Hydrolase, EC 3.1.2.2
   9-eicosenoyl-CoA + H2O -> 9-eicosenoic acid + CoA  (cytosol)
   Genes: ACOT7 or ACOT2 or BAAT or ACOT4 or ACOT1 or ACOT6 or ENSG00000205794

27. Palmitoyl Coenzyme A Hydrolase, EC 3.1.2.2
   (8Z,11Z)-eicosadienoyl-CoA + H2O -> 8,11-eicosadienoic acid + CoA  (cytosol)
   Genes: ACOT7 or ACOT2 or BAAT or ACOT4 or ACOT1 or ACOT6 or ENSG00000205794

28. Palmitoyl Coenzyme A Hydrolase, EC 3.1.2.2
   (5Z,8Z,11Z)-eicosatrienoyl-CoA + H2O -> CoA + mead acid  (cytosol)
   Genes: ACOT7 or ACOT2 or BAAT or ACOT4 or ACOT1 or ACOT6 or ENSG00000205794

29. Palmitoyl Coenzyme A Hydrolase, EC 3.1.2.2
   H2O + heneicosanoyl-CoA -> CoA + henicosanoic acid  (cytosol)
   Genes: ACOT7 or ACOT2 or BAAT or ACOT4 or ACOT1 or ACOT6 or ENSG00000205794

30. HMR_0314, EC 3.1.2.2
   docosanoyl-CoA + H2O -> behenic acid + CoA  (cytosol)
   Genes: ACOT7 or ACOT2 or BAAT or ACOT4 or ACOT1 or ACOT6 or ENSG00000205794

31. HMR_0320, EC 3.1.2.2
   (13Z)-docosenoyl-CoA + H2O -> cis-erucic acid + CoA  (cytosol)
   Genes: ACOT7 or ACOT2 or BAAT or ACOT4 or ACOT1 or ACOT6 or ENSG00000205794

32. Palmitoyl Coenzyme A Hydrolase, EC 3.1.2.2
   (11Z)-docosenoyl-CoA + H2O -> cis-cetoleic acid + CoA  (cytosol)
   Genes: ACOT7 or ACOT2 or BAAT or ACOT4 or ACOT1 or ACOT6 or ENSG00000205794

33. Palmitoyl Coenzyme A Hydrolase, EC 3.1.2.2
   H2O + tricosanoyl-CoA -> CoA + tricosanoic acid  (cytosol)
   Genes: ACOT7 or ACOT2 or BAAT or ACOT4 or ACOT1 or ACOT6 or ENSG00000205794

34. HMR_0332, EC 3.1.2.2
   H2O + tetracosanoyl-CoA -> CoA + lignocerate  (cytosol)
   Genes: ACOT7 or ACOT2 or BAAT or ACOT4 or ACOT1 or ACOT6 or ENSG00000205794

35. HMR_0338, EC 3.1.2.2
   (15Z)-tetracosenoyl-CoA + H2O -> CoA + nervonic acid  (cytosol)
   Genes: ACOT7 or ACOT2 or BAAT or ACOT4 or ACOT1 or ACOT6 or ENSG00000205794

36. HMR_0342, EC 3.1.2.2
   H2O + hexacosanoyl-CoA -> cerotic acid + CoA  (cytosol)
   Genes: ACOT7 or ACOT2 or BAAT or ACOT4 or ACOT1 or ACOT6 or ENSG00000205794

37. Palmitoyl Coenzyme A Hydrolase, EC 3.1.2.2
   H2O + hexacosenoyl-CoA -> CoA + ximenic acid  (cytosol)
   Genes: ACOT7 or ACOT2 or BAAT or ACOT4 or ACOT1 or ACOT6 or ENSG00000205794

38. HMR_0350, EC 3.1.2.2
   H2O + linolenoyl-CoA -> CoA + linolenate  (cytosol)
   Genes: ACOT7 or ACOT2 or BAAT or ACOT4 or ACOT1 or ACOT6 or ENSG00000205794

39. Palmitoyl Coenzyme A Hydrolase, EC 3.1.2.2
   (6Z,9Z,12Z,15Z)-octadecatetraenoyl-CoA + H2O -> CoA + stearidonic acid  (cytosol)
   Genes: ACOT7 or ACOT2 or BAAT or ACOT4 or ACOT1 or ACOT6 or ENSG00000205794

40. Palmitoyl Coenzyme A Hydrolase, EC 3.1.2.2
   (8Z,11Z,14Z,17Z)-eicosatetraenoyl-CoA + H2O -> CoA + omega-3-arachidonic acid  (cytosol)
   Genes: ACOT7 or ACOT2 or BAAT or ACOT4 or ACOT1 or ACOT6 or ENSG00000205794

41. Palmitoyl Coenzyme A Hydrolase, EC 3.1.2.2
   (5Z,8Z,11Z,14Z,17Z)-eicosapentaenoyl-CoA + H2O -> CoA + EPA  (cytosol)
   Genes: ACOT7 or ACOT2 or BAAT or ACOT4 or ACOT1 or ACOT6 or ENSG00000205794

42. Palmitoyl Coenzyme A Hydrolase, EC 3.1.2.2
   (7Z,10Z,13Z,16Z,19Z)-docosapentaenoyl-CoA + H2O -> CoA + DPA  (cytosol)
   Genes: ACOT7 or ACOT2 or BAAT or ACOT4 or ACOT1 or ACOT6 or ENSG00000205794

43. Palmitoyl Coenzyme A Hydrolase, EC 3.1.2.2
   (9Z,12Z,15Z,18Z,21Z)-tetracosapentaenoyl-CoA + H2O -> (9Z,12Z,15Z,18Z,21Z)-TPA + CoA  (cytosol)
   Genes: ACOT7 or ACOT2 or BAAT or ACOT4 or ACOT1 or ACOT6 or ENSG00000205794

44. Palmitoyl Coenzyme A Hydrolase, EC 3.1.2.2
   (6Z,9Z,12Z,15Z,18Z,21Z)-tetracosahexaenoyl-CoA + H2O -> (6Z,9Z,12Z,15Z,18Z,21Z)-THA + CoA  (cytosol)
   Genes: ACOT7 or ACOT2 or BAAT or ACOT4 or ACOT1 or ACOT6 or ENSG00000205794

45. Palmitoyl Coenzyme A Hydrolase, EC 3.1.2.2
   (4Z,7Z,10Z,13Z,16Z,19Z)-docosahexaenoyl-CoA + H2O -> CoA + DHA  (cytosol)
   Genes: ACOT7 or ACOT2 or BAAT or ACOT4 or ACOT1 or ACOT6 or ENSG00000205794

46. Palmitoyl Coenzyme A Hydrolase, EC 3.1.2.2
   (11Z,14Z,17Z)-eicosatrienoyl-CoA + H2O -> (11Z,14Z,17Z)-eicosatrienoic acid + CoA  (cytosol)
   Genes: ACOT7 or ACOT2 or BAAT or ACOT4 or ACOT1 or ACOT6 or ENSG00000205794

47. Palmitoyl Coenzyme A Hydrolase, EC 3.1.2.2
   13,16,19-docosatrienoyl-CoA + H2O -> 13,16,19-docosatrienoic acid + CoA  (cytosol)
   Genes: ACOT7 or ACOT2 or BAAT or ACOT4 or ACOT1 or ACOT6 or ENSG00000205794

48. Palmitoyl Coenzyme A Hydrolase, EC 3.1.2.2
   10,13,16,19-docosatetraenoyl-CoA + H2O -> 10,13,16,19-docosatetraenoic acid + CoA  (cytosol)
   Genes: ACOT7 or ACOT2 or BAAT or ACOT4 or ACOT1 or ACOT6 or ENSG00000205794

49. Palmitoyl Coenzyme A Hydrolase, EC 3.1.2.2
   12,15,18,21-tetracosatetraenoyl-CoA + H2O -> 12,15,18,21-tetracosatetraenoic acid + CoA  (cytosol)
   Genes: ACOT7 or ACOT2 or BAAT or ACOT4 or ACOT1 or ACOT6 or ENSG00000205794

50. HMR_0398, EC 3.1.2.2
   H2O + linoleoyl-CoA -> CoA + linoleate  (cytosol)
   Genes: ACOT7 or ACOT2 or BAAT or ACOT4 or ACOT1 or ACOT6 or ENSG00000205794

51. HMR_0402, EC 3.1.2.2
   gamma-linolenoyl-CoA + H2O -> CoA + gamma-linolenate  (cytosol)
   Genes: ACOT7 or ACOT2 or BAAT or ACOT4 or ACOT1 or ACOT6 or ENSG00000205794

52. Palmitoyl Coenzyme A Hydrolase, EC 3.1.2.2
   dihomo-gamma-linolenoyl-CoA + H2O -> CoA + dihomo-gamma-linolenate  (cytosol)
   Genes: ACOT7 or ACOT2 or BAAT or ACOT4 or ACOT1 or ACOT6 or ENSG00000205794

53. Palmitoyl Coenzyme A Hydrolase, EC 3.1.2.2
   arachidonyl-CoA + H2O -> arachidonate + CoA  (cytosol)
   Genes: ACOT7 or ACOT2 or BAAT or ACOT4 or ACOT1 or ACOT6 or ENSG00000205794

54. Palmitoyl Coenzyme A Hydrolase, EC 3.1.2.2
   (7Z,10Z,13Z,16Z)-docosatetraenoyl-CoA + H2O -> adrenic acid + CoA  (cytosol)
   Genes: ACOT7 or ACOT2 or BAAT or ACOT4 or ACOT1 or ACOT6 or ENSG00000205794

55. Palmitoyl Coenzyme A Hydrolase, EC 3.1.2.2
   (9Z,12Z,15Z,18Z)-tetracosatetraenoyl-CoA + H2O -> (9Z,12Z,15Z,18Z)-TTA + CoA  (cytosol)
   Genes: ACOT7 or ACOT2 or BAAT or ACOT4 or ACOT1 or ACOT6 or ENSG00000205794

56. Palmitoyl Coenzyme A Hydrolase, EC 3.1.2.2
   (6Z,9Z,12Z,15Z,18Z)-tetracosapentaenoyl-CoA + H2O -> (6Z,9Z,12Z,15Z,18Z)-TPA + CoA  (cytosol)
   Genes: ACOT7 or ACOT2 or BAAT or ACOT4 or ACOT1 or ACOT6 or ENSG00000205794

57. Palmitoyl Coenzyme A Hydrolase, EC 3.1.2.2
   (4Z,7Z,10Z,13Z,16Z)-docosapentaenoyl-CoA + H2O -> (4Z,7Z,10Z,13Z,16Z)-DPA + CoA  (cytosol)
   Genes: ACOT7 or ACOT2 or BAAT or ACOT4 or ACOT1 or ACOT6 or ENSG00000205794

58. Palmitoyl Coenzyme A Hydrolase, EC 3.1.2.2
   (11Z,14Z)-eicosadienoyl-CoA + H2O -> (11Z,14Z)-eicosadienoic acid + CoA  (cytosol)
   Genes: ACOT7 or ACOT2 or BAAT or ACOT4 or ACOT1 or ACOT6 or ENSG00000205794

59. Palmitoyl Coenzyme A Hydrolase, EC 3.1.2.2
   (13Z,16Z)-docosadienoyl-CoA + H2O -> (13Z,16Z)-docosadienoic acid + CoA  (cytosol)
   Genes: ACOT7 or ACOT2 or BAAT or ACOT4 or ACOT1 or ACOT6 or ENSG00000205794

60. Palmitoyl Coenzyme A Hydrolase, EC 3.1.2.2
   10,13,16-docosatrienoyl-CoA + H2O -> 10,13,16-docosatriynoic acid + CoA  (cytosol)
   Genes: ACOT7 or ACOT2 or BAAT or ACOT4 or ACOT1 or ACOT6 or ENSG00000205794

61. HMR_3009, EC 3.1.2.2
   H2O + propanoyl-CoA -> CoA + propanoate  (compartment p)
   Genes: ACOT7 or ACOT2 or BAAT or ACOT4 or ACOT1 or ACOT6 or ENSG00000205794 Closed in the default model.

62. Choloyl Coenzyme A Hydrolase, EC 3.1.2.27
   acetyl-CoA + H2O -> acetate + CoA  (compartment p)
   Genes: ACOT8

63. HMR_3476
   formyl-CoA + H2O -> CoA + formate  (compartment p)

64. HMR_3477
   formyl-CoA + H2O -> CoA + formate  (cytosol)